One subsystem of Gut microbiome atlas model msp_1567, a genome-scale metabolic model of Clostridium disporicum (metagenomic species pangenome msp_1567): 7 reactions.
The model file names no subsystems; reactions are grouped by the subsystem or pathway that their identifiers have in BiGG, VMH, KEGG or MetaCyc, so a group may be only a fragment of its pathway.

reaction | equation | compartment | EC | gene rule | PMID
nicotinate:NADP+ 6-oxidoreductase (hydroxylating) | NADPH + H+ + 6-Hydroxynicotinate -> H2O + NADP + Niacin | cytosol | 1.17.1.5 | - | -
Nicotinate D-ribonucleotide:pyrophosphate phosphoribosyltransferase | PPi + Nicotinate ribonucleotide <-> H+ + PRPP + Niacin | cytosol | 2.4.2.11 | - | -
Nicotinate D-ribonucleoside:orthophosphate ribosyltransferase | Phosphate + Nicotinate D-ribonucleoside <-> Niacin + Ribose 1-phosphate | cytosol | 2.4.2.1 | - | -
N-Ribosylnicotinamide:orthophosphate ribosyltransferase | Phosphate + N-Ribosylnicotinamide <-> Nicotinamide + Ribose 1-phosphate | cytosol | 2.4.2.1 | - | -
Nicotinamide-D-ribonucleotide amidohydrolase | H2O + Nicotinamide ribonucleotide -> NH3 + Nicotinate ribonucleotide | cytosol | 3.5.1.42 | - | -
ATP:nicotinamide-nucleotide adenylyltransferase | ATP + Nicotinate ribonucleotide <-> PPi + Deamido-NAD | cytosol | 2.7.7.1, 2.7.7.18 | - | -
Deamido-NAD+:L-glutamine amido-ligase (AMP-forming) | H2O + ATP + L-Glutamine + Deamido-NAD -> NAD + PPi + AMP + L-Glutamate | cytosol | 6.3.5.1 | - | -

Subsystem: Nicotinate and nicotinamide metabolism